One subsystem of MJR8396C (wtscott31/megasphaera-mjr8396c-gem), a genome-scale metabolic model of an organism or community that the file does not name: 7 reactions and 6 genes.

1. Isocitrate:NAD+ oxidoreductase (decarboxylating), EC 1.1.1.87, 1.1.1.286
   NAD + Isocitrate → CO2 + 2-Oxoglutarate + NADH  (cytosol)
   Genes: KQ958161_1_121 or KQ958211_1_8

2. L-2-Aminoadipate:2-oxoglutarate aminotransferase, EC 2.6.1.39
   2-Oxoglutarate + L-2-Aminoadipate ⇌ L-Glutamate + 2-Oxoadipate  (cytosol)
   Genes: KQ958203_1_31 or KQ958203_1_32 or KQ958203_1_5 or KQ958206_1_50

3. (1R,2S)-1-hydroxybutane-1,2,4-tricarboxylate:NAD+ oxidoreductase (decarboxylating), EC 1.1.1.87, 1.1.1.286
   NAD + Homoisocitrate → CO2 + NADH + 2-Oxoadipate  (cytosol)
   Genes: KQ958161_1_121 or KQ958211_1_8

4. (1R,2S)-1-hydroxybutane-1,2,4-tricarboxylate:NAD+ oxidoreductase (decarboxylating), EC 1.1.1.87, 1.1.1.286
   NAD + Homoisocitrate ⇌ H+ + NADH + Oxaloglutarate  (cytosol)
   Genes: KQ958161_1_121 or KQ958211_1_8

5. (1R,2S)-1-hydroxybutane-1,2,4-tricarboxylate:NAD+ oxidoreductase (decarboxylating), EC 1.1.1.87, 1.1.1.286
   H+ + Oxaloglutarate → CO2 + 2-Oxoadipate  (cytosol)
   Genes: KQ958161_1_121 or KQ958211_1_8

6. Isocitrate:NAD+ oxidoreductase (decarboxylating), EC 1.1.1.87, 1.1.1.286
   NAD + D-threo-Isocitric acid → CO2 + 2-Oxoglutarate + NADH  (cytosol)
   Genes: KQ958161_1_121 or KQ958211_1_8

7. Isocitrate:NAD+ oxidoreductase (decarboxylating), EC 1.1.1.87, 1.1.1.286
   NAD + D-erythro-Isocitric acid → CO2 + 2-Oxoglutarate + NADH  (cytosol)
   Genes: KQ958161_1_121 or KQ958211_1_8

Subsystem: L-lysine biosynthesis V